A KEGG organism pathway
Organism: Flavobacterium psychrophilum Z2 (Prokaryotes > Bacteria > Bacteroidota > Flavobacterium)
The steps and any description are KEGG's general ones. This genome's genes are matched to them by orthology.

[Reaction sequence 1]
1) Pyruvate + Thiamin diphosphate => 2-(alpha-Hydroxyethyl)thiamine diphosphate. Pyruvate + Thiamin diphosphate <=> 2-(alpha-Hydroxyethyl)thiamine diphosphate + CO2 (R00014, EC 1.2.4.1). Catalysed by pyruvate dehydrogenase E1 component subunit alpha: AMR72_13245; pyruvate dehydrogenase E1 component subunit beta: AMR72_07315.
2) 2-(alpha-Hydroxyethyl)thiamine diphosphate + Enzyme N6-(lipoyl)lysine <=> [Dihydrolipoyllysine-residue acetyltransferase] S-acetyldihydrolipoyllysine + Thiamin diphosphate (R03270, EC 1.2.4.1). Catalysed by pyruvate dehydrogenase E1 component subunit alpha: AMR72_13245; pyruvate dehydrogenase E1 component subunit beta: AMR72_07315.
3) [Dihydrolipoyllysine-residue acetyltransferase] S-acetyldihydrolipoyllysine => Acetyl-CoA + Enzyme N6-(dihydrolipoyl)lysine. Acetyl-CoA + Enzyme N6-(dihydrolipoyl)lysine <=> CoA + [Dihydrolipoyllysine-residue acetyltransferase] S-acetyldihydrolipoyllysine (R02569, EC 2.3.1.12). Catalysed by pyruvate dehydrogenase E2 component (dihydrolipoyllysine-residue acetyltransferase): AMR72_13250.
* Alternative to steps 1-3: Pyruvate => Acetyl-CoA. Pyruvate + CoA + NAD+ <=> Acetyl-CoA + CO2 + NADH + H+ (R00209, EC 1.2.1.104). Catalysed by pyruvate dehydrogenase E1 component subunit alpha: AMR72_13245; pyruvate dehydrogenase E1 component subunit beta: AMR72_07315; dihydrolipoyl dehydrogenase: AMR72_17905, AMR72_01225; pyruvate dehydrogenase E2 component (dihydrolipoyllysine-residue acetyltransferase): AMR72_13250.
4) Enzyme N6-(dihydrolipoyl)lysine <=> Enzyme N6-(lipoyl)lysine. Enzyme N6-(dihydrolipoyl)lysine + NAD+ <=> Enzyme N6-(lipoyl)lysine + NADH + H+ (R07618, EC 1.8.1.4). Catalysed by dihydrolipoyl dehydrogenase: AMR72_17905, AMR72_01225.

[Reaction sequence 2]
1) Octanoyl-[acp] => [Lipoyl-carrier protein E2]-N6-octanoyl-L-lysine. Octanoyl-[acp] + Lipoyl-carrier protein E2 <=> [Lipoyl-carrier protein E2]-N6-octanoyl-L-lysine + Acyl-carrier protein (R12427, EC 2.3.1.181). Catalysed by lipoyl(octanoyl) transferase: AMR72_06530.
2) [Lipoyl-carrier protein E2]-N6-octanoyl-L-lysine => Enzyme N6-(dihydrolipoyl)lysine. [Lipoyl-carrier protein E2]-N6-octanoyl-L-lysine + [Fe-S] cluster scaffold protein carrying a [4Fe-4S]2+ cluster + 2 S-Adenosyl-L-methionine + 2 Reduced [2Fe-2S] ferredoxin + 8 H+ <=> Enzyme N6-(dihydrolipoyl)lysine + [Fe-S] cluster scaffold protein + 2 Hydrogen sulfide + 4 Fe2+ + 2 L-Methionine + 2 5'-Deoxyadenosine + 2 Oxidized [2Fe-2S] ferredoxin (R12423, EC 2.8.1.8). Catalysed by lipoyl synthase: AMR72_14370.
3) From the substrate of step 1: Octanoyl-[acp] => [Glycine cleavage system H]-N6-octanoyl-L-lysine. Octanoyl-[acp] + Glycine cleavage system H <=> [Glycine cleavage system H]-N6-octanoyl-L-lysine + Acyl-carrier protein (R12428, EC 2.3.1.181). Catalysed by lipoyl(octanoyl) transferase: AMR72_06530.
4) [Glycine cleavage system H]-N6-octanoyl-L-lysine => Dihydrolipoylprotein. [Glycine cleavage system H]-N6-octanoyl-L-lysine + [Fe-S] cluster scaffold protein carrying a [4Fe-4S]2+ cluster + 2 S-Adenosyl-L-methionine + 2 Reduced [2Fe-2S] ferredoxin + 8 H+ <=> Dihydrolipoylprotein + [Fe-S] cluster scaffold protein + 2 Hydrogen sulfide + 4 Fe2+ + 2 L-Methionine + 2 5'-Deoxyadenosine + 2 Oxidized [2Fe-2S] ferredoxin (R12424, EC 2.8.1.8). Catalysed by lipoyl synthase: AMR72_14370.

[Reaction sequence 3]
1) Glycine + Lipoylprotein <=> [Protein]-S8-aminomethyldihydrolipoyllysine + CO2 (R03425, EC 1.4.4.2). Catalysed by glycine cleavage system P protein (glycine dehydrogenase): AMR72_13315.
2) [Protein]-S8-aminomethyldihydrolipoyllysine + Tetrahydrofolate <=> Dihydrolipoylprotein + 5,10-Methylenetetrahydrofolate + Ammonia (R04125, EC 2.1.2.10). Catalysed by glycine cleavage system T protein (aminomethyltransferase): AMR72_03785.
3) Dihydrolipoylprotein <=> Lipoylprotein. Dihydrolipoylprotein + NAD+ <=> Lipoylprotein + NADH + H+ (R03815, EC 1.8.1.4). Catalysed by dihydrolipoyl dehydrogenase: AMR72_17905, AMR72_01225.
4) From the substrate of step 2: Glycine + Tetrahydrofolate => Ammonia + 5,10-Methylenetetrahydrofolate. Glycine + Tetrahydrofolate + NAD+ <=> 5,10-Methylenetetrahydrofolate + Ammonia + CO2 + NADH + H+ (R01221, EC 1.4.1.27). Catalysed by glycine cleavage system P protein (glycine dehydrogenase): AMR72_13315; dihydrolipoyl dehydrogenase: AMR72_17905, AMR72_01225; glycine cleavage system T protein (aminomethyltransferase): AMR72_03785; glycine cleavage system H protein: AMR72_07650.

[Further reactions]
* 2-Oxoglutarate + Thiamin diphosphate => 3-Carboxy-1-hydroxypropyl-ThPP. 2-Oxoglutarate + Thiamin diphosphate <=> 3-Carboxy-1-hydroxypropyl-ThPP + CO2 (R00621, EC 1.2.4.2). Catalysed by 2-oxoglutarate dehydrogenase E1 component: AMR72_08690.
* 3-Carboxy-1-hydroxypropyl-ThPP + Enzyme N6-(lipoyl)lysine <=> [Dihydrolipoyllysine-residue succinyltransferase] S-succinyldihydrolipoyllysine + Thiamin diphosphate (R03316, EC 1.2.4.2). Catalysed by 2-oxoglutarate dehydrogenase E1 component: AMR72_08690.
* Links Thiamin diphosphate + 3-Methyl-2-oxobutanoic acid and 2-Methyl-1-hydroxypropyl-ThPP. 3-Methyl-2-oxobutanoic acid + Thiamin diphosphate <=> 2-Methyl-1-hydroxypropyl-ThPP + CO2 (R07599, EC 1.2.4.4). Catalysed by 2-oxoisovalerate dehydrogenase E1 component: AMR72_01700.
* Links 2-Methyl-1-hydroxypropyl-ThPP + Enzyme N6-(lipoyl)lysine and Thiamin diphosphate + [Dihydrolipoyllysine-residue (2-methylpropanoyl)transferase] S-(2-methylpropanoyl)dihydrolipoyllysine. 2-Methyl-1-hydroxypropyl-ThPP + Enzyme N6-(lipoyl)lysine <=> [Dihydrolipoyllysine-residue (2-methylpropanoyl)transferase] S-(2-methylpropanoyl)dihydrolipoyllysine + Thiamin diphosphate (R07600, EC 1.2.4.4). Catalysed by 2-oxoisovalerate dehydrogenase E1 component: AMR72_01700.
* Links Thiamin diphosphate + 4-Methyl-2-oxopentanoate and 3-Methyl-1-hydroxybutyl-ThPP. 4-Methyl-2-oxopentanoate + Thiamin diphosphate <=> 3-Methyl-1-hydroxybutyl-ThPP + CO2 (R07601, EC 1.2.4.4). Catalysed by 2-oxoisovalerate dehydrogenase E1 component: AMR72_01700.
* Links 3-Methyl-1-hydroxybutyl-ThPP + Enzyme N6-(lipoyl)lysine and Thiamin diphosphate + [Dihydrolipoyllysine-residue (2-methylpropanoyl)transferase] S-(3-methylbutanoyl)dihydrolipoyllysine. 3-Methyl-1-hydroxybutyl-ThPP + Enzyme N6-(lipoyl)lysine <=> [Dihydrolipoyllysine-residue (2-methylpropanoyl)transferase] S-(3-methylbutanoyl)dihydrolipoyllysine + Thiamin diphosphate (R07602, EC 1.2.4.4). Catalysed by 2-oxoisovalerate dehydrogenase E1 component: AMR72_01700.
* Links Thiamin diphosphate + (S)-3-Methyl-2-oxopentanoic acid and 2-Methyl-1-hydroxybutyl-ThPP. (S)-3-Methyl-2-oxopentanoic acid + Thiamin diphosphate <=> 2-Methyl-1-hydroxybutyl-ThPP + CO2 (R07603, EC 1.2.4.4). Catalysed by 2-oxoisovalerate dehydrogenase E1 component: AMR72_01700.
* Links 2-Methyl-1-hydroxybutyl-ThPP + Enzyme N6-(lipoyl)lysine and Thiamin diphosphate + [Dihydrolipoyllysine-residue (2-methylpropanoyl)transferase] S-(2-methylbutanoyl)dihydrolipoyllysine. 2-Methyl-1-hydroxybutyl-ThPP + Enzyme N6-(lipoyl)lysine <=> [Dihydrolipoyllysine-residue (2-methylpropanoyl)transferase] S-(2-methylbutanoyl)dihydrolipoyllysine + Thiamin diphosphate (R07604, EC 1.2.4.4). Catalysed by 2-oxoisovalerate dehydrogenase E1 component: AMR72_01700.
* [Dihydrolipoyllysine-residue succinyltransferase] S-glutaryldihydrolipoyllysine => Enzyme N6-(dihydrolipoyl)lysine + Glutaryl-CoA. Glutaryl-CoA + Enzyme N6-(dihydrolipoyl)lysine <=> CoA + [Dihydrolipoyllysine-residue succinyltransferase] S-glutaryldihydrolipoyllysine (R02571, EC 2.3.1.61). Catalysed by 2-oxoglutarate dehydrogenase E2 component (dihydrolipoamide succinyltransferase): AMR72_14810, AMR72_08685.
* [Dihydrolipoyllysine-residue succinyltransferase] S-succinyldihydrolipoyllysine => Succinyl-CoA + Enzyme N6-(dihydrolipoyl)lysine. Succinyl-CoA + Enzyme N6-(dihydrolipoyl)lysine <=> CoA + [Dihydrolipoyllysine-residue succinyltransferase] S-succinyldihydrolipoyllysine (R02570, EC 2.3.1.61). Catalysed by 2-oxoglutarate dehydrogenase E2 component (dihydrolipoamide succinyltransferase): AMR72_14810, AMR72_08685.

Name of this pathway: Lipoic acid metabolism - Flavobacterium psychrophilum Z2
KEGG pathway fpsz00785
Class: Metabolism > Metabolism of cofactors and vitamins

[Modules complete in this genome]
* Glycine cleavage system (M00621)
* Pyruvate oxidation, pyruvate => acetyl-CoA (M00307)
* Lipoic acid biosynthesis, plants and bacteria, octanoyl-ACP => dihydrolipoyl-E2/H (M00881)
